# Integrated stress response (ISR) signaling pathway - Enterobacter sp. Crenshaw
KEGG pathway entc04156
Organism: Enterobacter sp. Crenshaw (Prokaryotes > Bacteria > Enterobacteria > Enterobacter)
Projected from a reference pathway through KEGG orthologs, so not all of it need apply to this organism.
Only part of this genome's gene assignments is listed here.
Class: Cellular Processes > Cell growth and death

[Genes]
dnaK (NWV12_03125): molecular chaperone DnaK [K04043]
groL (NWV12_01845): chaperonin GroEL [K04077; EC 5.6.1.7]
